Tetracycline biosynthesis in Chlamydia trachomatis serovar E (strain E/11023)
Subsystem of Path2Models BMID000000142764, a genome-scale metabolic model of Chlamydia trachomatis serovar E (strain E/11023). It holds 1 reaction and 4 genes.
The model assigns no subsystems; reactions are grouped by the KEGG pathway of their KEGG reaction, so a group may be only a fragment of its pathway. Arrows are two-way because the pipeline did not curate directions.

reaction | equation | compartment | EC | gene rule | PMID
Acetyl-CoA:carbon-dioxide ligase (ADP-forming) | H(+) + malonyl-CoA(5-) + ADP + phosphate ⇌ acetyl-CoA(4-) + ATP + bicarbonate | intracellular | 6.4.1.2 | E11023_00640 or E11023_00645 or E11023_01370 or E11023_01515 | -

Genes: E11023_00640, E11023_00645, E11023_01370, E11023_01515